formaldehyde assimilation III (dihydroxyacetone cycle) in an organism or community that the file does not name
Subsystem of Oxford Tomato Core Model (cropsinsilico/ODE_FBA_Photosynthesis2021), a genome-scale metabolic model of an organism or community that the file does not name. It holds 16 reactions.

1. F16ALDOLASE-RXN:Fructose-bisphosphate aldolase, EC 4.1.2.13
   FRUCTOSE-16-DIPHOSPHATE <-> Glyceraldehyde3-phosphate + DIHYDROXY-ACETONE-PHOSPHATE  (plastid)

2. TRIOSEPISOMERIZATION-RXN:Triosephosphate isomerase, EC 5.3.1.1
   Glyceraldehyde3-phosphate <-> DIHYDROXY-ACETONE-PHOSPHATE  (plastid)

3. 1TRANSKETO-RXN:Transketolase, EC 2.2.1.1
   Glyceraldehyde3-phosphate + D-SEDOHEPTULOSE-7-P <-> XYLULOSE-5-PHOSPHATE + RIBOSE_5P  (plastid)

4. RIB5PISOM-RXN:Ribose 5-phosphate epimerase, EC 5.3.1.6
   RIBOSE_5P <-> RIBULOSE-5P  (plastid)

5. RIBULP3EPIM-RXN:ribulose phosphate 3-epimerase, EC 5.1.3.1
   RIBULOSE-5P <-> XYLULOSE-5-PHOSPHATE  (plastid)

6. 2TRANSKETO-RXN:Transketolase, EC 2.2.1.1
   XYLULOSE-5-PHOSPHATE + ERYTHROSE-4P <-> Glyceraldehyde3-phosphate + FRUCTOSE-6P  (plastid)

7. TRANSALDOL-RXN:Transaldolase, EC 2.2.1.2
   Glyceraldehyde3-phosphate + D-SEDOHEPTULOSE-7-P <-> ERYTHROSE-4P + FRUCTOSE-6P  (plastid)

8. GAPOXNPHOSPHN-RXN:Glyceraldehyde 3-phosphate dehydrogenase (phosphorylating), EC 1.2.1.12
   NAD + Pi + Glyceraldehyde3-phosphate <-> 1,3-Bisphospho-D-glycerate + H+ + NADH  (plastid)

9. PHOSGLYPHOS-RXN:Phosphoglycerate kinase, EC 2.7.2.3
   0.9 ATP + 0.1 aATP + 3-Phosphoglycerate + 0.1 H+ <-> 0.8 ADP + 0.2 aADP + 1,3-Bisphospho-D-glycerate  (plastid)

10. F16ALDOLASE-RXN:Fructose-bisphosphate aldolase, EC 4.1.2.13
   FRUCTOSE-16-DIPHOSPHATE <-> Glyceraldehyde3-phosphate + DIHYDROXY-ACETONE-PHOSPHATE  (cytoplasm)

11. TRIOSEPISOMERIZATION-RXN:Triosephosphate isomerase, EC 5.3.1.1
   Glyceraldehyde3-phosphate <-> DIHYDROXY-ACETONE-PHOSPHATE  (cytoplasm)

12. GAPOXNPHOSPHN-RXN:Glyceraldehyde 3-phosphate dehydrogenase (phosphorylating), EC 1.2.1.12
   Glyceraldehyde3-phosphate + 0.3 aPi + 0.7 Pi + NAD <-> 1.3 H+ + NADH + 1,3-Bisphospho-D-glycerate  (cytoplasm)

13. PHOSGLYPHOS-RXN:Phosphoglycerate kinase, EC 2.7.2.3
   0.35 aATP + 0.15 H+ + 3-Phosphoglycerate + 0.65 ATP <-> 0.5 ADP + 0.5 aADP + 1,3-Bisphospho-D-glycerate  (cytoplasm)

14. RIBULP3EPIM-RXN:ribulose phosphate 3-epimerase, EC 5.1.3.1
   RIBULOSE-5P <-> XYLULOSE-5-PHOSPHATE  (cytoplasm)

15. F16BDEPHOS-RXN:Fructose-bisphosphatase, EC 3.1.3.11
   0.3 H+ + H2O + FRUCTOSE-16-DIPHOSPHATE -> FRUCTOSE-6P + 0.7 Pi + 0.3 aPi  (cytoplasm)

16. F16BDEPHOS-RXN:Fructose-bisphosphatase, EC 3.1.3.11
   H2O + FRUCTOSE-16-DIPHOSPHATE -> Pi + FRUCTOSE-6P  (plastid)